YL45 (AGStecher/OMM12-Resource): partial TCA cycle (obligate autotrophs)
Organism: Turicimonas muris
15 reactions and 17 genes.

- H2O + Acetyl-CoA + Oxaloacetate -> H+ + CoA + Citrate in the cytosol. acetyl-CoA:oxaloacetate C-acetyltransferase (thioester-hydrolysing) (EC 2.3.3.3, 2.3.3.16, 2.3.3.1, 4.1.3.7), no gene assigned. KEGG R00351; MetaNetX MNXR96920.
- Citrate <-> Isocitrate in the cytosol. citrate hydroxymutase (EC 4.2.1.3, 4.2.1.4), no gene assigned. KEGG R01324; MetaNetX MNXR95384.
- Isocitrate <-> H2O + cis-Aconitate in the cytosol. isocitrate hydro-lyase (cis-aconitate-forming) (EC 4.2.1.3, 4.2.1.4), no gene assigned. KEGG R01900; MetaNetX MNXR95387.
- Citrate <-> H2O + cis-Aconitate in the cytosol. citrate hydro-lyase (cis-aconitate-forming) (EC 4.2.1.3, 4.2.1.4), no gene assigned. KEGG R01325; MetaNetX MNXR95386.
- D-threo-Isocitric acid <-> H2O + cis-Aconitate in the cytosol. isocitrate hydro-lyase (cis-aconitate-forming) (EC 4.2.1.3, 4.2.1.4), no gene assigned.
- D-erythro-Isocitric acid <-> H2O + cis-Aconitate in the cytosol. isocitrate hydro-lyase (cis-aconitate-forming) (EC 4.2.1.3, 4.2.1.4), no gene assigned.
- Citrate <-> D-threo-Isocitric acid in the cytosol. citrate hydroxymutase (EC 4.2.1.3, 4.2.1.4), no gene assigned.
- Citrate <-> D-erythro-Isocitric acid in the cytosol. citrate hydroxymutase (EC 4.2.1.3, 4.2.1.4), no gene assigned.
- L-Malate <-> H2O + Fumarate in the cytosol. (S)-malate hydro-lyase (fumarate-forming) (EC 4.2.1.2), encoded by QQQ95876_1 or QQQ96408_1 or QQQ96409_1 or QQQ96413_1 or QQQ96506_1 or QQQ96863_1 or QQQ96865_1 or QQQ97074_1 or QQQ97801_1 or QQQ97806_1 or QQQ97813_1. KEGG R01082; MetaNetX MNXR99705.
- Fumarate + Menaquinol 8 -> Succinate + Menaquinone 8 in the cytosol. fumarate reductase (EC 1.3.5.1), encoded by (QQQ96043_1 or QQQ96053_1 or QQQ97415_1 or QQQ97450_1 or QQQ97553_1) and QQQ96861_1.
- Succinate + Ubiquinone-8 -> Fumarate + Ubiquinol-8 in the cytosol. fumarate reductase complex (i.e. FRD, involved in anaerobic respiration, repressed in aerobic respiration) (EC 1.3.5.1), encoded by QQQ96861_1.
- Fumarate + 2-Demethylmenaquinol 8 -> Succinate + 2-Demethylmenaquinone 8 in the cytosol. fumarate reductase (EC 1.3.5.1), encoded by (QQQ96043_1 or QQQ96053_1 or QQQ97415_1 or QQQ97450_1 or QQQ97553_1) and QQQ96861_1.
- Succinate + Ubiquinone-6 -> Fumarate + Ubiquinol-6 in the cytosol. Succinic dehydrogenase (EC 1.3.5.1), encoded by QQQ96861_1.
- Fumarate [cytosol] + mql7 [extracellular space] <-> Succinate [cytosol] + Menaquinone 7 [extracellular space]. succinate dehydrogenase (menaquinol 7:0 proton) (EC 1.3.5.1), encoded by (QQQ96043_1 or QQQ96053_1 or QQQ97415_1 or QQQ97450_1 or QQQ97553_1) and QQQ96861_1.
- Fumarate [cytosol] + methymenaquinol 7 [extracellular space] -> Succinate [cytosol] + methylmenaquinone 7 [extracellular space]. succinate dehydrogenase (methylmenaquinol 7: 0proton) (EC 1.3.5.1), encoded by (QQQ96043_1 or QQQ96053_1 or QQQ97415_1 or QQQ97450_1 or QQQ97553_1) and QQQ96861_1.